Valine, leucine, and isoleucine metabolism in Blautia nov ERR2221370
Subsystem of AGORA2 Blautia nov ERR2221370, a genome-scale metabolic model of Blautia nov ERR2221370, version 2.01. It holds 19 reactions and 13 genes.

reaction | equation | compartment | EC | gene rule | PMID
(R)-2,3-Dihydroxy-3-methylpentanoate:NADP+ oxidoreductase | (R)-2,3-Dihydroxy-3-methylpentanoate + Nicotinamide adenine dinucleotide phosphate ⇌ (R)-3-Hydroxy-3-methyl-2-oxopentanoate + proton + Nicotinamide adenine dinucleotide phosphate - reduced | cytosol | 1.1.1.86 | ERR2221370.contigs.RAST.CDS.2027 | -
(S)-2-Aceto-2-hydroxybutanoate isomerase | (S)-2-Aceto-2-hydroxybutanoate ⇌ (R)-3-Hydroxy-3-methyl-2-oxopentanoate | cytosol | 1.1.1.86, 5.4.99.3 | ERR2221370.contigs.RAST.CDS.2027 | -
dihydroxy-acid dehydratase (2,3-dihydroxy-3-methylbutanoate) | (R)-2,3-Dihydroxy-3-methylbutanoate → 3-methyl-2-oxobutanoate + Water | cytosol | 4.2.1.9 | ERR2221370.contigs.RAST.CDS.221 or ERR2221370.contigs.RAST.CDS.1995 or ERR2221370.contigs.RAST.CDS.1991 | -
3-methyl-2-oxobutanoate synthase | 3-Carboxy-3-hydroxy-4-methylpentanoate + Coenzyme A + proton ⇌ 3-methyl-2-oxobutanoate + Acetyl-CoA + Water | cytosol | 2.3.3.13, 4.1.3.12 | ERR2221370.contigs.RAST.CDS.2036 | -
Valine Transaminase | 2-Oxoglutarate + L-valine ⇌ 3-methyl-2-oxobutanoate + L-glutamate | cytosol | 2.6.1.42, 2.6.1.6 | ERR2221370.contigs.RAST.CDS.571 | -
Isoleucine Transaminase | 2-Oxoglutarate + L-isoleucine ⇌ 3-methyl-2-oxopentanoate + L-glutamate | cytosol | 2.6.1.42 | ERR2221370.contigs.RAST.CDS.571 | -
2-oxoisovalerate dehydrogenase (acylating; 3-methyl-2-oxopentanoate) | 3-methyl-2-oxopentanoate + Coenzyme A + Nicotinamide adenine dinucleotide → 2-methylbutanoyl-CoA(4-) + Carbon dioxide + Nicotinamide adenine dinucleotide - reduced | cytosol | 1.2.1.25 | - | -
Leucine Transaminase | 2-Oxoglutarate + L-leucine ⇌ 4-methyl-2-oxopentanoate + L-glutamate | cytosol | 2.6.1.42, 2.6.1.6, 2.6.1.67 | ERR2221370.contigs.RAST.CDS.571 | -
2-oxoisovalerate dehydrogenase (acylating; 4-methyl-2-oxopentaoate) | 4-methyl-2-oxopentanoate + Coenzyme A + Nicotinamide adenine dinucleotide ⇌ Carbon dioxide + Isovaleryl-CoA + Nicotinamide adenine dinucleotide - reduced | cytosol | 1.2.1.25 | - | -
Dihydroxy-acid dehydratase (2,3-dihydroxy-3-methylpentanoate) | (R)-2,3-Dihydroxy-3-methylpentanoate → 3-methyl-2-oxopentanoate + Water | cytosol | 4.2.1.9 | ERR2221370.contigs.RAST.CDS.221 or ERR2221370.contigs.RAST.CDS.1991 or ERR2221370.contigs.RAST.CDS.1995 | -
3-isopropylmalate dehydrogenase (EC 1.1.1.85) | 3-Carboxy-2-hydroxy-4-methylpentanoate + Nicotinamide adenine dinucleotide ⇌ 3-Carboxy-4-methyl-2-oxopentanoate + proton + Nicotinamide adenine dinucleotide - reduced | cytosol | 1.1.1.85 | ERR2221370.contigs.RAST.CDS.220 | -
3-isopropylmalate dehydratase | 3-Carboxy-2-hydroxy-4-methylpentanoate ⇌ 2-Isopropylmaleate + Water | cytosol | 4.2.1.33 | ERR2221370.contigs.RAST.CDS.2030 or ERR2221370.contigs.RAST.CDS.2029 or (ERR2221370.contigs.RAST.CDS.2029 and ERR2221370.contigs.RAST.CDS.2030) | -
2-isopropylmalate hydratase | 2-Isopropylmaleate + Water ⇌ 3-Carboxy-3-hydroxy-4-methylpentanoate | cytosol | 4.2.1.33 | ERR2221370.contigs.RAST.CDS.2030 or ERR2221370.contigs.RAST.CDS.2029 or (ERR2221370.contigs.RAST.CDS.2030 and ERR2221370.contigs.RAST.CDS.2029) | -
ketol-acid reductoisomerase (2,3-dihydroxy-3-methylbutanoate) | (R)-2,3-Dihydroxy-3-methylbutanoate + Nicotinamide adenine dinucleotide phosphate ⇌ (S)-2-Acetolactate + proton + Nicotinamide adenine dinucleotide phosphate - reduced | cytosol | 1.1.1.86 | ERR2221370.contigs.RAST.CDS.2027 | -
2-Acetolactate pyruvate-lyase (carboxylating) | (S)-2-Acetolactate + Thiamine diphosphate ⇌ Hydroxy ethyl Thiamin diphosphate + Pyruvate | cytosol | 2.2.1.6 | (ERR2221370.contigs.RAST.CDS.2026 or ERR2221370.contigs.RAST.CDS.2441) and (ERR2221370.contigs.RAST.CDS.2442 or ERR2221370.contigs.RAST.CDS.222) | -
(S)-2-Aceto-2-hydroxybutanoate pyruvate-lyase (carboxylating) | 2-Oxobutanoate + Hydroxy ethyl Thiamin diphosphate ⇌ (S)-2-Aceto-2-hydroxybutanoate + Thiamine diphosphate | cytosol | 2.2.1.6 | (ERR2221370.contigs.RAST.CDS.2442 or ERR2221370.contigs.RAST.CDS.222) and (ERR2221370.contigs.RAST.CDS.2026 or ERR2221370.contigs.RAST.CDS.2441) | -
pyruvatethiamin diphosphate acetaldehydetransferase | proton + Pyruvate + Thiamine diphosphate → Carbon dioxide + Hydroxy ethyl Thiamin diphosphate | cytosol | 2.2.1.6 | (ERR2221370.contigs.RAST.CDS.222 or ERR2221370.contigs.RAST.CDS.2442) and (ERR2221370.contigs.RAST.CDS.2441 or ERR2221370.contigs.RAST.CDS.2026) | -
(S)-2-Acetolactate isomerase | (S)-2-Acetolactate ⇌ 2-Oxo-3-hydroxyisovalerate | cytosol | 5.4.99.3, 1.1.1.86 | ERR2221370.contigs.RAST.CDS.2027 | -
ketol-acid reductoisomerase (2,3-dihydroxy-3-methylbutanoate) | (R)-2,3-Dihydroxy-3-methylbutanoate + Nicotinamide adenine dinucleotide phosphate ⇌ 2-Oxo-3-hydroxyisovalerate + proton + Nicotinamide adenine dinucleotide phosphate - reduced | cytosol | 1.1.1.86 | ERR2221370.contigs.RAST.CDS.2027 | -